A KEGG organism pathway
Organism: Candidatus Fermentimicrarchaeum limneticum (Prokaryotes > Archaea > Microcaldota > Fermentimicrarchaeum)
The steps and any description are KEGG's general ones. This genome's genes are matched to them by orthology.

Reaction sequence 1 (genes listed for only part of it)
(1) Acetyl-CoA <=> Acetoacetyl-CoA. 2 Acetyl-CoA <=> CoA + Acetoacetyl-CoA (R00238, EC 2.3.1.9). Catalysed by acetyl-CoA C-acetyltransferase: Sv326_0137.
(2) Acetoacetyl-CoA + Acetyl-CoA <=> (S)-3-Hydroxy-3-methylglutaryl-CoA. (S)-3-Hydroxy-3-methylglutaryl-CoA + CoA <=> Acetyl-CoA + H2O + Acetoacetyl-CoA (R01978, EC 2.3.3.10). Catalysed by hydroxymethylglutaryl-CoA synthase: Sv326_0138.
(3) (S)-3-Hydroxy-3-methylglutaryl-CoA <=> (R)-Mevalonate. (R)-Mevalonate + CoA + 2 NADP+ <=> (S)-3-Hydroxy-3-methylglutaryl-CoA + 2 NADPH + 2 H+ (R02082, EC 1.1.1.34). Catalysed by hydroxymethylglutaryl-CoA reductase (NADPH): Sv326_1148.
(4) (R)-Mevalonate <=> (R)-5-Phosphomevalonate. ATP + (R)-Mevalonate <=> ADP + (R)-5-Phosphomevalonate (R02245, EC 2.7.1.36). Catalysed by mevalonate kinase: Sv326_0073.
(5) (R)-5-Phosphomevalonate <=> trans-Anhydromevalonate 5-phosphate. (R)-5-Phosphomevalonate <=> trans-Anhydromevalonate 5-phosphate + H2O (R12894, EC 4.2.1.182). Catalysed by phosphomecalonate degydratase small subunit: Sv326_0060; phosphomecalonate degydratase large subunit: Sv326_0059.
(6) trans-Anhydromevalonate 5-phosphate <=> Isopentenyl phosphate. trans-Anhydromevalonate 5-phosphate <=> Isopentenyl phosphate + CO2 (R12895, EC 4.1.1.126). Catalysed by flavin prenyltransferase: Sv326_0056; anhydromevalonate phosphate decarboxylase: Sv326_0058.
(7) From the product of step 3: (R)-Mevalonate <=> (R)-Mevalonate 3-phosphate. Reaction R10779. No gene is listed for this step.
(8) (R)-Mevalonate 3-phosphate <=> (R)-Mevalonate 3,5-bisphosphate. Reaction R10780. No gene is listed for this step.
(9) (R)-Mevalonate 3,5-bisphosphate <=> Isopentenyl phosphate. Reaction R10781. No gene is listed for this step.
(10) Isopentenyl phosphate <=> Isopentenyl diphosphate. ATP + Isopentenyl phosphate <=> ADP + Isopentenyl diphosphate (R10093, EC 2.7.4.26). Catalysed by isopentenyl phosphate kinase: Sv326_0061.
(11) Isopentenyl diphosphate <=> Dimethylallyl diphosphate (R01123, EC 5.3.3.2). Catalysed by isopentenyl-diphosphate Delta-isomerase: Sv326_0062.

Reaction sequence 2
(1) Dimethylallyl diphosphate + Isopentenyl diphosphate <=> Geranyl diphosphate. Dimethylallyl diphosphate + Isopentenyl diphosphate <=> Diphosphate + Geranyl diphosphate (R01658, EC 2.5.1.1). Catalysed by geranylgeranyl diphosphate synthase, type I: Sv326_1105.
(2) Geranyl diphosphate + Isopentenyl diphosphate <=> trans,trans-Farnesyl diphosphate. Geranyl diphosphate + Isopentenyl diphosphate <=> Diphosphate + trans,trans-Farnesyl diphosphate (R02003, EC 2.5.1.10). Catalysed by geranylgeranyl diphosphate synthase, type I: Sv326_1105.
(3) trans,trans-Farnesyl diphosphate + Isopentenyl diphosphate <=> Geranylgeranyl diphosphate. trans,trans-Farnesyl diphosphate + Isopentenyl diphosphate <=> Diphosphate + Geranylgeranyl diphosphate (R02061, EC 2.5.1.29). Catalysed by geranylgeranyl diphosphate synthase, type I: Sv326_1105.

Reaction sequence 3 (genes listed for only part of it)
(1) L-Valine <=> 3-Methyl-2-oxobutanoic acid. L-Valine + 2-Oxoglutarate <=> 3-Methyl-2-oxobutanoic acid + L-Glutamate (R01214, EC 2.6.1.42). Catalysed by branched-chain amino acid aminotransferase: Sv326_0899.
(2) 3-Methyl-2-oxobutanoic acid <=> 2-Dehydropantoate. 5,10-Methylenetetrahydrofolate + 3-Methyl-2-oxobutanoic acid + H2O <=> Tetrahydrofolate + 2-Dehydropantoate (R01226, EC 2.1.2.11). Catalysed by 3-methyl-2-oxobutanoate hydroxymethyltransferase: Sv326_0480.
(3) 2-Dehydropantoate <=> (R)-Pantoate. (R)-Pantoate + NADP+ <=> 2-Dehydropantoate + NADPH + H+ (R02472, EC 1.1.1.169). Catalysed by 2-dehydropantoate 2-reductase: Sv326_0481.
(4) New starting compound: L-Aspartate <=> beta-Alanine. Reaction R00489. No gene is listed for this step.
(5) (R)-Pantoate + beta-Alanine <=> Pantothenate. Reaction R02473. No gene is listed for this step.

Reaction sequence 4 (genes listed for only part of it)
(1) D-Glucose 1-phosphate <=> dTDP-glucose. dTTP + D-Glucose 1-phosphate <=> Diphosphate + dTDP-glucose (R02328, EC 2.7.7.24). Catalysed by glucose-1-phosphate thymidylyltransferase: Sv326_1267; UDP-N-acetylglucosamine diphosphorylase / glucose-1-phosphate thymidylyltransferase / UDP-N-acetylgalactosamine diphosphorylase / glucosamine-1-phosphate N-acetyltransferase / galactosamine-1-phosphate N-acetyltransferase: Sv326_0194.
(2) dTDP-glucose <=> dTDP-4-oxo-6-deoxy-D-glucose. dTDP-glucose <=> dTDP-4-oxo-6-deoxy-D-glucose + H2O (R06513, EC 4.2.1.46). Catalysed by dTDP-glucose 4,6-dehydratase: Sv326_1271.
(3) dTDP-4-oxo-6-deoxy-D-glucose <=> dTDP-4-dehydro-beta-L-rhamnose. Reaction R06514. No gene is listed for this step.
(4) dTDP-4-dehydro-beta-L-rhamnose <=> dTDP-L-rhamnose. dTDP-L-rhamnose + NADP+ <=> dTDP-4-dehydro-beta-L-rhamnose + NADPH + H+ (R02777, EC 1.1.1.133). Catalysed by dTDP-4-dehydrorhamnose reductase: Sv326_1269.

Further reactions
* (S)-3-Methyl-2-oxopentanoic acid <=> L-Isoleucine. L-Isoleucine + 2-Oxoglutarate <=> (S)-3-Methyl-2-oxopentanoic acid + L-Glutamate (R02199, EC 2.6.1.42). Catalysed by branched-chain amino acid aminotransferase: Sv326_0899.
* L-Glutamate <=> L-Glutamyl-tRNA(Glu). tRNA(Glu) + L-Glutamate + ATP <=> L-Glutamyl-tRNA(Glu) + Diphosphate + AMP (R05578, EC 6.1.1.17). Catalysed by glutamyl-tRNA synthetase: Sv326_0074.
* D-Ribulose 1,5-bisphosphate <=> 2-Phosphoglycolate + 3-Phospho-D-glycerate. D-Ribulose 1,5-bisphosphate + Oxygen <=> 3-Phospho-D-glycerate + 2-Phosphoglycolate (R03140, EC 4.1.1.39). Catalysed by ribulose-bisphosphate carboxylase large chain: Sv326_1022.
* 2-Phosphoglycolate <=> Glycolate. 2-Phosphoglycolate + H2O <=> Glycolate + Orthophosphate (R01334, EC 3.1.3.18). Catalysed by phosphoglycolate phosphatase: Sv326_1070.
* Glycine <=> L-Serine. 5,10-Methylenetetrahydrofolate + Glycine + H2O <=> Tetrahydrofolate + L-Serine (R00945, EC 2.1.2.1). Catalysed by glycine hydroxymethyltransferase: Sv326_1123.
* FMN <=> FAD. ATP + FMN <=> Diphosphate + FAD (R00161, EC 2.7.7.2). Catalysed by FAD synthetase: Sv326_1296.
* 4-Hydroxy-3-polyprenylbenzoate <=> 2-Polyprenylphenol. 2-Polyprenylphenol + CO2 <=> 4-Hydroxy-3-polyprenylbenzoate (R04985, EC 4.1.1.98). Catalysed by flavin prenyltransferase: Sv326_0056.
* D-Mannose 6-phosphate <=> D-Mannose 1-phosphate (R01818, EC 5.4.2.8). Catalysed by phosphomannomutase / phosphoglucomutase: Sv326_1152.
* D-Mannose 1-phosphate <=> GDP-mannose. GTP + D-Mannose 1-phosphate <=> Diphosphate + GDP-mannose (R00885, EC 2.7.7.13). Catalysed by mannose-1-phosphate guanylyltransferase: Sv326_1151, Sv326_1277.
* Indoleglycerol phosphate <=> Indole. Indoleglycerol phosphate <=> Indole + D-Glyceraldehyde 3-phosphate (R02340, EC 4.2.1.20). Catalysed by tryptophan synthase beta chain: Sv326_0067, Sv326_0605.
* L-Methionine <=> S-Adenosyl-L-methionine. Orthophosphate + Diphosphate + S-Adenosyl-L-methionine <=> ATP + L-Methionine + H2O (R00177, EC 2.5.1.6). Catalysed by S-adenosylmethionine synthetase: Sv326_0215.
* L-Glutamine <=> Carbamoyl phosphate. 2 ATP + L-Glutamine + HCO3- + H2O <=> 2 ADP + Orthophosphate + L-Glutamate + Carbamoyl phosphate (R00575, EC 6.3.5.5). Catalysed by carbamoyl-phosphate synthase large subunit: Sv326_1107; carbamoyl-phosphate synthase small subunit: Sv326_1106.
* Carbamoyl phosphate <=> L-Citrulline. Carbamoyl phosphate + L-Ornithine <=> Orthophosphate + L-Citrulline (R01398, EC 2.1.3.3). Catalysed by ornithine carbamoyltransferase: Sv326_0317.
* Indoleglycerol phosphate <=> L-Tryptophan. L-Serine + Indoleglycerol phosphate <=> L-Tryptophan + D-Glyceraldehyde 3-phosphate + H2O (R02722, EC 4.2.1.20). Catalysed by tryptophan synthase beta chain: Sv326_0067, Sv326_0605.
* S-Farnesyl protein <=> Protein C-terminal S-farnesyl-L-cysteine. S-Farnesyl protein + H2O <=> Protein C-terminal S-farnesyl-L-cysteine + Peptide (R09845, EC 3.4.24.84). Catalysed by STE24 endopeptidase: Sv326_0217.
* Acetate <=> Acetyl-CoA. ATP + Acetate + CoA <=> AMP + Diphosphate + Acetyl-CoA (R00235, EC 6.2.1.1). Catalysed by acetyl-CoA synthetase: Sv326_0124.
* Malonyl-CoA <=> Dodecanoyl-[acyl-carrier protein]. Malonyl-CoA + Acetyl-CoA <=> Dodecanoyl-[acyl-carrier protein] (R11671). Catalysed by 3-oxoacyl-[acyl-carrier protein] reductase: Sv326_0003.
* sn-Glycerol 1-phosphate <=> 3-(O-Geranylgeranyl)-sn-glycerol 1-phosphate. Geranylgeranyl diphosphate + sn-Glycerol 1-phosphate <=> Diphosphate + 3-(O-Geranylgeranyl)-sn-glycerol 1-phosphate (R04158, EC 2.5.1.41). Catalysed by phosphoglycerol geranylgeranyltransferase: Sv326_1238.
* 3-(O-Geranylgeranyl)-sn-glycerol 1-phosphate <=> 2,3-Bis-(O-geranylgeranyl)-sn-glycerol 1-phosphate. Geranylgeranyl diphosphate + 3-(O-Geranylgeranyl)-sn-glycerol 1-phosphate <=> Diphosphate + 2,3-Bis-(O-geranylgeranyl)-sn-glycerol 1-phosphate (R04520, EC 2.5.1.42). Catalysed by geranylgeranylglycerol-phosphate geranylgeranyltransferase: Sv326_0940.
* 2,3-Bis-(O-geranylgeranyl)-sn-glycerol 1-phosphate <=> CDP-2,3-bis-(O-geranylgeranyl)-sn-glycerol. CTP + 2,3-Bis-(O-geranylgeranyl)-sn-glycerol 1-phosphate <=> Diphosphate + CDP-2,3-bis-(O-geranylgeranyl)-sn-glycerol (R08966, EC 2.7.7.67). Catalysed by CDP-2,3-bis-(O-geranylgeranyl)-sn-glycerol synthase: Sv326_0532.
* 2,3-Bis-(O-geranylgeranyl)-sn-glycerol 1-phosphate <=> 2,3-Bis-(O-phytanyl)-sn-glycerol 1-phosphate. 2,3-Bis-(O-phytanyl)-sn-glycerol 1-phosphate + 8 NAD+ <=> 2,3-Bis-(O-geranylgeranyl)-sn-glycerol 1-phosphate + 8 NADH + 8 H+ (R10325, EC 1.3.1.101). Catalysed by digeranylgeranylglycerophospholipid reductase: Sv326_0975.
* 2,3-Bis-(O-geranylgeranyl)-sn-glycerol 1-phosphate <=> 2,3-Bis-(O-phytanyl)-sn-glycerol 1-phosphate. 2,3-Bis-(O-phytanyl)-sn-glycerol 1-phosphate + 8 NADP+ <=> 2,3-Bis-(O-geranylgeranyl)-sn-glycerol 1-phosphate + 8 NADPH + 8 H+ (R10326, EC 1.3.1.101). Catalysed by digeranylgeranylglycerophospholipid reductase: Sv326_0975.
* 2,3-Bis-(O-geranylgeranyl)-sn-glycerol 1-phosphate <=> 2,3-Bis-(O-phytanyl)-sn-glycerol 1-phosphate. 2,3-Bis-(O-phytanyl)-sn-glycerol 1-phosphate + Acceptor <=> 2,3-Bis-(O-geranylgeranyl)-sn-glycerol 1-phosphate + Reduced acceptor (R10331, EC 1.3.7.11). Catalysed by digeranylgeranylglycerophospholipid reductase: Sv326_0975.
* Pyruvate <=> Phosphoenolpyruvate. ATP + Pyruvate + H2O <=> AMP + Phosphoenolpyruvate + Orthophosphate (R00199, EC 2.7.9.2). Catalysed by pyruvate, water dikinase: Sv326_0101.
* Pyruvate <=> Acetyl-CoA. 2 Reduced ferredoxin + Acetyl-CoA + CO2 + 2 H+ <=> 2 Oxidized ferredoxin + Pyruvate + CoA (R01196, EC 1.2.7.1). Catalysed by pyruvate ferredoxin oxidoreductase alpha subunit: Sv326_0314; pyruvate ferredoxin oxidoreductase beta subunit: Sv326_0315; pyruvate ferredoxin oxidoreductase delta subunit: Sv326_0313; 2-oxoisovalerate/pyruvate ferredoxin oxidoreductase gamma subunit: Sv326_0312.
* 4-Coumarate <=> 4-Hydroxystyrene. 4-Coumarate <=> 4-Hydroxystyrene + CO2 (R02952, EC 4.1.1.102). Catalysed by flavin prenyltransferase: Sv326_0056.
* L-Valine <=> 3-Methyl-2-oxobutanoic acid. L-Valine + Pyruvate <=> 3-Methyl-2-oxobutanoic acid + L-Alanine (R01215, EC 2.6.1.66). Catalysed by alanine-synthesizing transaminase: Sv326_0914.
* 3-Phospho-D-glycerate <=> 3-Phospho-D-glyceroyl phosphate. ATP + 3-Phospho-D-glycerate <=> ADP + 3-Phospho-D-glyceroyl phosphate (R01512, EC 2.7.2.3). Catalysed by phosphoglycerate kinase: Sv326_0300.
* 2-Oxo-5-methylthiopentanoic acid <=> Homomethionine. 2-Oxo-5-methylthiopentanoic acid + L-Amino acid <=> Homomethionine + 2-Oxo acid (R08622, EC 2.6.1.-). Catalysed by branched-chain amino acid aminotransferase: Sv326_0899.
* D-Glycerate <=> 2-Phospho-D-glycerate. D-Glycerate + ATP <=> 2-Phospho-D-glycerate + ADP (R08572, EC 2.7.1.165). Catalysed by glycerate 2-kinase: Sv326_0478.
* 2-Phospho-D-glycerate <=> Phosphoenolpyruvate. 2-Phospho-D-glycerate <=> Phosphoenolpyruvate + H2O (R00658, EC 4.2.1.11). Catalysed by enolase 1/2/3: Sv326_0753.
* 2-Phospho-D-glycerate <=> 3-Phospho-D-glycerate (R01518, EC 5.4.2.12). Catalysed by 2,3-bisphosphoglycerate-independent phosphoglycerate mutase: Sv326_0631.
* Ammonia <=> Carbamoyl phosphate. ATP + Ammonia + HCO3- <=> ADP + Carbamoyl phosphate + H2O (R00150, EC 2.7.2.2). Catalysed by carbamate kinase: Sv326_0236.
* Ammonia <=> L-Glutamine. L-Glutamine + H2O <=> L-Glutamate + Ammonia (R00256, EC 3.5.1.2, 6.3.5.5). Catalysed by carbamoyl-phosphate synthase large subunit: Sv326_1107; carbamoyl-phosphate synthase small subunit: Sv326_1106; phosphoribosylformylglycinamidine synthase subunit PurQ / glutaminase: Sv326_1074.
* ADP <=> ATP. ATP + NDP <=> ADP + Nucleoside triphosphate (R00331, EC 2.7.4.6). Catalysed by nucleoside-diphosphate kinase: Sv326_0181.
* D-Ribulose 5-phosphate <=> D-Xylulose 5-phosphate (R01529, EC 5.1.3.1). Catalysed by ribulose-phosphate 3-epimerase: Sv326_1043.
* D-Fructose 1,6-bisphosphate <=> Glycerone phosphate + D-Glyceraldehyde 3-phosphate (R01068, EC 4.1.2.13). Catalysed by fructose 1,6-bisphosphate aldolase/phosphatase: Sv326_0575.
* D-Glyceraldehyde 3-phosphate <=> Glycerone phosphate (R01015, EC 5.3.1.1). Catalysed by triosephosphate isomerase (TIM): Sv326_0290.
* D-Glyceraldehyde 3-phosphate <=> 3-Phospho-D-glyceroyl phosphate. D-Glyceraldehyde 3-phosphate + Orthophosphate + NAD+ <=> 3-Phospho-D-glyceroyl phosphate + NADH + H+ (R01061, EC 1.2.1.59). Catalysed by glyceraldehyde-3-phosphate dehydrogenase (NAD(P)+) (phosphorylating): Sv326_0301.
* D-Glyceraldehyde 3-phosphate <=> 3-Phospho-D-glyceroyl phosphate. D-Glyceraldehyde 3-phosphate + Orthophosphate + NADP+ <=> 3-Phospho-D-glyceroyl phosphate + NADPH + H+ (R01063, EC 1.2.1.59). Catalysed by glyceraldehyde-3-phosphate dehydrogenase (NAD(P)+) (phosphorylating): Sv326_0301.
* D-Glyceraldehyde 3-phosphate + D-Fructose 6-phosphate <=> D-Erythrose 4-phosphate + D-Xylulose 5-phosphate. D-Fructose 6-phosphate + D-Glyceraldehyde 3-phosphate <=> D-Erythrose 4-phosphate + D-Xylulose 5-phosphate (R01067, EC 2.2.1.1). Catalysed by transketolase: Sv326_1044, Sv326_1045.
* D-Glyceraldehyde 3-phosphate + Sedoheptulose 7-phosphate <=> D-Xylulose 5-phosphate + D-Ribose 5-phosphate. Sedoheptulose 7-phosphate + D-Glyceraldehyde 3-phosphate <=> D-Ribose 5-phosphate + D-Xylulose 5-phosphate (R01641, EC 2.2.1.1). Catalysed by transketolase: Sv326_1044, Sv326_1045.
* D-Ribose 5-phosphate <=> 5-Phospho-alpha-D-ribose 1-diphosphate. ATP + D-Ribose 5-phosphate <=> AMP + 5-Phospho-alpha-D-ribose 1-diphosphate (R01049, EC 2.7.6.1). Catalysed by ribose-phosphate pyrophosphokinase: Sv326_1042, Sv326_1047.
* D-Glyceraldehyde 3-phosphate + Sedoheptulose 7-phosphate <=> D-Erythrose 4-phosphate + D-Fructose 6-phosphate. Sedoheptulose 7-phosphate + D-Glyceraldehyde 3-phosphate <=> D-Erythrose 4-phosphate + D-Fructose 6-phosphate (R08575, EC 2.2.1.2). Catalysed by transaldolase: Sv326_1046.
* D-Fructose 6-phosphate <=> D-Fructose 1,6-bisphosphate. D-Fructose 1,6-bisphosphate + H2O <=> D-Fructose 6-phosphate + Orthophosphate (R00762, EC 3.1.3.11). Catalysed by fructose 1,6-bisphosphate aldolase/phosphatase: Sv326_0575.
* D-Fructose 6-phosphate <=> D-Fructose 1,6-bisphosphate. ADP + D-Fructose 6-phosphate <=> AMP + D-Fructose 1,6-bisphosphate (R05805, EC 2.7.1.146). Catalysed by ADP-dependent phosphofructokinase/glucokinase: Sv326_0933.
* Indole <=> L-Tryptophan. L-Serine + Indole <=> L-Tryptophan + H2O (R00674, EC 4.2.1.20). Catalysed by tryptophan synthase beta chain: Sv326_0067, Sv326_0605.
* L-Arginine <=> Agmatine. L-Arginine <=> Agmatine + CO2 (R00566, EC 4.1.1.19). Catalysed by arginine decarboxylase: Sv326_0803.
* N1-(3-Aminopropyl)agmatine <=> Spermidine. N1-(3-Aminopropyl)agmatine + H2O <=> Spermidine + Urea (R10347, EC 3.5.3.24). Catalysed by N1-aminopropylagmatine ureohydrolase: Sv326_0934.
* D-Glucose 1-phosphate <=> alpha-D-Glucose 6-phosphate (R00959, EC 5.4.2.2). Catalysed by phosphomannomutase / phosphoglucomutase: Sv326_1152.
* alpha-D-Glucose 6-phosphate <=> beta-D-Glucose 6-phosphate (R02739, EC 5.3.1.9). Catalysed by glucose-6-phosphate isomerase, archaeal: Sv326_0571.
* alpha-D-Glucose 6-phosphate <=> beta-D-Fructose 6-phosphate (R02740, EC 5.3.1.9). Catalysed by glucose-6-phosphate isomerase, archaeal: Sv326_0571.
* alpha-D-Glucose 6-phosphate <=> D-Fructose 6-phosphate (R13199, EC 5.3.1.9). Catalysed by glucose-6-phosphate isomerase, archaeal: Sv326_0571.
* D-Glucose 1-phosphate <=> D-Glucose 6-phosphate (R08639, EC 5.4.2.2). Catalysed by phosphomannomutase / phosphoglucomutase: Sv326_1152.
* D-Glucose 6-phosphate <=> D-Fructose 6-phosphate (R00771, EC 5.3.1.9). Catalysed by glucose-6-phosphate isomerase, archaeal: Sv326_0571.
* D-Glucose 6-phosphate <=> 1D-myo-Inositol 3-phosphate (R07324, EC 5.5.1.4). Catalysed by myo-inositol-1-phosphate synthase: Sv326_1188.
* 1D-myo-Inositol 3-phosphate <=> myo-Inositol. 1D-myo-Inositol 3-phosphate + H2O <=> myo-Inositol + Orthophosphate (R01187, EC 3.1.3.25). Catalysed by myo-inositol-1(or 4)-monophosphatase: Sv326_1056.
* Starch <=> Maltose + Dextrin. Starch <=> Dextrin + Maltose (R02112, EC 3.2.1.1). Catalysed by alpha-amylase: Sv326_0086.
* Maltodextrin <=> Maltose. Maltodextrin + H2O <=> Maltose (R11262, EC 3.2.1.1). Catalysed by alpha-amylase: Sv326_0086.
* Aminofructose 6-phosphate <=> Iminoerythrose 4-phosphate. Aminofructose 6-phosphate + D-Ribose 5-phosphate <=> Iminoerythrose 4-phosphate + Sedoheptulose 7-phosphate (R06590, EC 2.2.1.1). Catalysed by transketolase: Sv326_1044, Sv326_1045.
* AMP <=> ADP. ATP + AMP <=> 2 ADP (R00127, EC 2.7.4.3). Catalysed by adenylate kinase: Sv326_0841; adenylate kinase: Sv326_0053.
* IMP <=> 1-(5'-Phosphoribosyl)-5-formamido-4-imidazolecarboxamide. IMP + H2O <=> 1-(5'-Phosphoribosyl)-5-formamido-4-imidazolecarboxamide (R01127, EC 3.5.4.10). Catalysed by phosphoribosylaminoimidazolecarboxamide formyltransferase / IMP cyclohydrolase: Sv326_0175.
* L-Asparagine <=> L-Aspartate. ATP + L-Aspartate + L-Glutamine + H2O <=> AMP + Diphosphate + L-Asparagine + L-Glutamate (R00578, EC 6.3.5.4). Catalysed by asparagine synthase (glutamine-hydrolysing): Sv326_0734.
* 5-Phosphoribosylamine <=> 5-Phospho-alpha-D-ribose 1-diphosphate. 5-Phosphoribosylamine + Diphosphate + L-Glutamate <=> L-Glutamine + 5-Phospho-alpha-D-ribose 1-diphosphate + H2O (R01072, EC 2.4.2.14). Catalysed by amidophosphoribosyltransferase: Sv326_0239.
* L-Leucine <=> 4-Methyl-2-oxopentanoate. L-Leucine + 2-Oxoglutarate <=> 4-Methyl-2-oxopentanoate + L-Glutamate (R01090, EC 2.6.1.42). Catalysed by branched-chain amino acid aminotransferase: Sv326_0899.
* beta-D-Glucose <=> beta-D-Glucose 6-phosphate. beta-D-Glucose + ADP <=> beta-D-Glucose 6-phosphate + AMP (R09086, EC 2.7.1.147). Catalysed by ADP-dependent phosphofructokinase/glucokinase: Sv326_0933.
* 5-Phosphoribosylamine <=> 5'-Phosphoribosylglycinamide. ATP + 5-Phosphoribosylamine + Glycine <=> ADP + Orthophosphate + 5'-Phosphoribosylglycinamide (R04144, EC 6.3.4.13). Catalysed by phosphoribosylamine---glycine ligase: Sv326_0238, Sv326_1078.
* 5'-Phosphoribosylglycinamide <=> 5'-Phosphoribosyl-N-formylglycinamide. 10-Formyltetrahydrofolate + 5'-Phosphoribosylglycinamide <=> Tetrahydrofolate + 5'-Phosphoribosyl-N-formylglycinamide (R04325, EC 2.1.2.2). Catalysed by phosphoribosylglycinamide formyltransferase 1: Sv326_1127.
* 5'-Phosphoribosyl-N-formylglycinamide <=> 2-(Formamido)-N1-(5'-phosphoribosyl)acetamidine. ATP + 5'-Phosphoribosyl-N-formylglycinamide + L-Glutamine + H2O <=> ADP + Orthophosphate + 2-(Formamido)-N1-(5'-phosphoribosyl)acetamidine + L-Glutamate (R04463, EC 6.3.5.3). Catalysed by phosphoribosylformylglycinamidine synthase subunit PurS: Sv326_1072; phosphoribosylformylglycinamidine synthase subunit PurQ / glutaminase: Sv326_1074; phosphoribosylformylglycinamidine synthase subunit PurSL: Sv326_1073.
* 2-(Formamido)-N1-(5'-phosphoribosyl)acetamidine <=> Aminoimidazole ribotide. ATP + 2-(Formamido)-N1-(5'-phosphoribosyl)acetamidine <=> ADP + Orthophosphate + Aminoimidazole ribotide (R04208, EC 6.3.3.1). Catalysed by phosphoribosylformylglycinamidine cyclo-ligase: Sv326_0211.
* 5-Carboxyamino-1-(5-phospho-D-ribosyl)imidazole <=> 1-(5-Phospho-D-ribosyl)-5-amino-4-imidazolecarboxylate (R07405, EC 5.4.99.18). Catalysed by 5-(carboxyamino)imidazole ribonucleotide mutase: Sv326_0942.
* 1-(5-Phospho-D-ribosyl)-5-amino-4-imidazolecarboxylate <=> 1-(5'-Phosphoribosyl)-5-amino-4-(N-succinocarboxamide)-imidazole. ATP + 1-(5-Phospho-D-ribosyl)-5-amino-4-imidazolecarboxylate + L-Aspartate <=> ADP + Orthophosphate + 1-(5'-Phosphoribosyl)-5-amino-4-(N-succinocarboxamide)-imidazole (R04591, EC 6.3.2.6). Catalysed by phosphoribosylaminoimidazole-succinocarboxamide synthase: Sv326_0941.
* 1-(5'-Phosphoribosyl)-5-amino-4-(N-succinocarboxamide)-imidazole <=> 1-(5'-Phosphoribosyl)-5-amino-4-imidazolecarboxamide. 1-(5'-Phosphoribosyl)-5-amino-4-(N-succinocarboxamide)-imidazole <=> Fumarate + 1-(5'-Phosphoribosyl)-5-amino-4-imidazolecarboxamide (R04559, EC 4.3.2.2). Catalysed by adenylosuccinate lyase: Sv326_0213.
* 1-(5'-Phosphoribosyl)-5-amino-4-imidazolecarboxamide <=> 1-(5'-Phosphoribosyl)-5-formamido-4-imidazolecarboxamide. 10-Formyltetrahydrofolate + 1-(5'-Phosphoribosyl)-5-amino-4-imidazolecarboxamide <=> Tetrahydrofolate + 1-(5'-Phosphoribosyl)-5-formamido-4-imidazolecarboxamide (R04560, EC 2.1.2.3). Catalysed by phosphoribosylaminoimidazolecarboxamide formyltransferase / IMP cyclohydrolase: Sv326_0175.
* 1-(5'-Phosphoribosyl)-5-amino-4-imidazolecarboxamide <=> 1-(5'-Phosphoribosyl)-5-formamido-4-imidazolecarboxamide. Formate + ATP + 1-(5'-Phosphoribosyl)-5-amino-4-imidazolecarboxamide <=> ADP + Orthophosphate + 1-(5'-Phosphoribosyl)-5-formamido-4-imidazolecarboxamide (R06975, EC 6.3.4.23). Catalysed by 5-formaminoimidazole-4-carboxamide-1-(beta)-D-ribofuranosyl 5'-monophosphate synthetase: Sv326_1155, Sv326_1156.
* alpha-D-Glucose <=> alpha-D-Glucose 6-phosphate. alpha-D-Glucose + ADP <=> alpha-D-Glucose 6-phosphate + AMP (R09085, EC 2.7.1.147). Catalysed by ADP-dependent phosphofructokinase/glucokinase: Sv326_0933.
* UDP-glucose <=> Amylose. UDP-glucose + Amylose <=> UDP + Amylose (R00292, EC 2.4.1.11). Catalysed by glycogen synthase: Sv326_0564.

Name of this pathway: Biosynthesis of secondary metabolites - Candidatus Fermentimicrarchaeum limneticum
KEGG pathway flt01110
Class: Pathway map

Modules complete in this genome
* C10-C20 isoprenoid biosynthesis, bacteria (M00364)
* C10-C20 isoprenoid biosynthesis, archaea (M00365)
* C5 isoprenoid biosynthesis, mevalonate pathway, archaea (M00849)
